# Cardiolipin Biosynthesis CL(11:0/i-13:0/14:0/20:0) (PW263331)

Organism: Mus musculus
Category: Metabolic
Propagated by homology from PW188834

## Summary
Cardiolipin (CL) is an important component of the inner mitochondrial membrane where it constitutes about 20% of the total lipid composition. It is essential for the optimal function of numerous enzymes that are involved in mitochondrial energy metabolism (Wikipedia). Cardiolipin biosynthesis occurs mainly in the mitochondria, but there also exists an alternative synthesis route for CDP-diacylglycerol that takes place in the endoplasmic reticulum. This second route may supplement this pathway. All membrane-localized enzymes are coloured dark green in the image. First, dihydroxyacetone phosphate (or glycerone phosphate) from glycolysis is used by the cytosolic enzyme glycerol-3-phosphate dehydrogenase [NAD(+)] to synthesize sn-glycerol 3-phosphate. Second, the mitochondrial outer membrane enzyme glycerol-3-phosphate acyltransferase esterifies an acyl-group to the sn-1 position of sn-glycerol 3-phosphate to form 1-acyl-sn-glycerol 3-phosphate (lysophosphatidic acid or LPA). Third, the enzyme 1-acyl-sn-glycerol-3-phosphate acyltransferase converts LPA into phosphatidic acid (PA or 1,2-diacyl-sn-glycerol 3-phosphate) by esterifying an acyl-group to the sn-2 position of the glycerol backbone. PA is then transferred to the inner mitochondrial membrane to continue cardiolipin synthesis. Fourth, magnesium-dependent phosphatidate cytidylyltransferase catalyzes the conversion of PA into CDP-diacylglycerol. Fifth, CDP-diacylglycerol--glycerol-3-phosphate 3-phosphatidyltransferase synthesizes phosphatidylglycerophosphate (PGP). Sixth, phosphatidylglycerophosphatase and protein-tyrosine phosphatase dephosphorylates PGP to form phosphatidylglycerol (PG). Last, cardiolipin synthase catalyzes the synthesis of cardiolipin by transferring a phosphatidyl group from a second CDP-diacylglycerol to PG. It requires a divalent metal cation cofactor.

## Reactions among these elements
1. Dihydroxyacetone phosphate + NADH => Glycerol 3-phosphate + NAD; catalysed by Glycerol-3-phosphate dehydrogenase [NAD(+)], cytoplasmic (Gpd1)

## Proteins
Glycerol-3-phosphate dehydrogenase [NAD(+)], cytoplasmic (Gpd1, P13707); Glycerol-3-phosphate dehydrogenase [NAD(+)], cytoplasmic (Gpd1, Q5DTS5); 1-Acyl-sn-glycerol-3-phosphate acyltransferase epsilon (Agpat5, Q9D1E8); 1-acyl-sn-glycerol-3-phosphate acyltransferase epsilon (Agpat5, Q8CGN6); Phosphatidate cytidylyltransferase 2 (Cds2, Q99L43); Phosphatidate cytidylyltransferase 2 (Cds2, Q6NSU1); CDP-diacylglycerol--glycerol-3-phosphate 3-phosphatidyltransferase, mitochondrial (Pgs1, Q8BHF7); CDP-diacylglycerol--glycerol-3-phosphate 3-phosphatidyltransferase, mitochondrial (Pgs1, Q8R4R7); Phosphatidylglycerophosphatase and protein-tyrosine phosphatase 1 (Ptpmt1, Q66GT5); Phosphatidylglycerophosphatase and protein-tyrosine phosphatase 1 (Ptpmt1, Q9D622); Glycerol-3-phosphate acyltransferase; Cardiolipin synthase

## Genes in the diagram
Gpam, Crls1

## Metabolites
CDP-DG(14:0/20:0); Coenzyme A; Cytidine monophosphate; Cytidine triphosphate; Dihydroxyacetone phosphate; Glycerol 3-phosphate; Hydrogen Ion; Isotridecanoyl-CoA; NAD; NADH; PG(16:0/16:0); Phosphate; Pyrophosphate; Undecanoyl-CoA; Water